Glutathione metabolism in Staphylococcus aureus 16K
Subsystem of AGORA2 Staphylococcus aureus 16K, a genome-scale metabolic model of Staphylococcus aureus 16K, version 2.01. It holds 6 reactions and 4 genes.

1. (5-Glutamyl)-peptide:amino-acid 5-glutamyltransferase (5GLUP5T1), EC 2.3.2.2
   L-3-Cyanoalanine + L-glutamate + H+ <=> gamma-Glutamyl-beta-cyanoalanine + H2O  (cytosol)
   Genes: EOQ_RS01980
   MetaNetX MNXR74185

2. (5-Glutamyl)-peptide:amino-acid 5-glutamyltransferase (5GLUP5T2), EC 2.3.2.2
   L-3-Cyanoalanine + L-glutamate + 2 H+ => gamma-Glutamyl-3-aminopropiononitrile + CO2 + H2O  (cytosol)
   Genes: EOQ_RS01980
   MetaNetX MNXR79647

3. Alanyl Aminopeptidase (Cys-Gly) (AMPTASECG), EC 3.4.11.1, 3.4.11.2, 3.4.11.23, 3.4.13.-, 3.4.13.18
   L-cysteinylglycine + H2O => L-cysteine + Glycine  (cytosol)
   Genes: EOQ_RS06195 or EOQ_RS09220 or EOQ_RS05425
   Rhea 28786; KEGG R00899; MetaNetX MNXR95828

4. Gamma-Glutamylcysteine Synthetase (GLUCYS), EC 6.3.2.2
   ATP + L-cysteine + L-glutamate => ADP + gamma-L-Glutamyl-L-cysteine + H+ + phosphate  (cytosol)
   Rhea 13288; KEGG R00894; MetaNetX MNXR100074

5. Glutathione Synthetase (GTHS), EC 6.3.2.3
   ATP + gamma-L-Glutamyl-L-cysteine + Glycine => ADP + Reduced glutathione + H+ + phosphate  (cytosol)
   Rhea 13560; KEGG R00497; MetaNetX MNXR100450

6. Gamma-glutamyltransferase (GGTA), EC 2.3.2.2
   L-cysteinylglycine + L-glutamate => Reduced glutathione + H2O  (cytosol)
   Genes: EOQ_RS01980
   MetaNetX MNXR31648

Genes: EOQ_RS01980, EOQ_RS06195, EOQ_RS09220, EOQ_RS05425